Pathway: Glycolysis / Gluconeogenesis - Paenibacillus sp. YPG26
KEGG pathway payg00010
Organism: Paenibacillus sp. YPG26 (Prokaryotes > Bacteria > Bacilli > Paenibacillus)
Genes are placed on KEGG's reference pathway by orthology. The organism may not use every step.
Only part of this genome's gene assignments is listed here.
Class: Metabolism > Carbohydrate metabolism

## Glycolysis (Embden-Meyerhof pathway), glucose => pyruvate (module M00001, complete in this genome)
1) alpha-D-Glucose => alpha-D-Glucose 6-phosphate. ATP + alpha-D-Glucose <=> ADP + alpha-D-Glucose 6-phosphate (R01786, EC 2.7.1.2). Catalysed by glucokinase: LDO05_01145.
2) alpha-D-Glucose 6-phosphate <=> D-Fructose 6-phosphate. Reaction R13199.
3) D-Fructose 6-phosphate => D-Fructose 1,6-bisphosphate. ATP + D-Fructose 6-phosphate <=> ADP + D-Fructose 1,6-bisphosphate (R00756, EC 2.7.1.11). Catalysed by 6-phosphofructokinase 1: pfkA (LDO05_13010).
4) D-Fructose 1,6-bisphosphate <=> Glycerone phosphate + D-Glyceraldehyde 3-phosphate (R01068, EC 4.1.2.13). Catalysed by fructose-bisphosphate aldolase, class II: fba (LDO05_00845).
5) Glycerone phosphate <=> D-Glyceraldehyde 3-phosphate. D-Glyceraldehyde 3-phosphate <=> Glycerone phosphate (R01015, EC 5.3.1.1). Catalysed by triosephosphate isomerase (TIM): tpiA (LDO05_01230).
6) D-Glyceraldehyde 3-phosphate <=> 3-Phospho-D-glyceroyl phosphate. D-Glyceraldehyde 3-phosphate + Orthophosphate + NAD+ <=> 3-Phospho-D-glyceroyl phosphate + NADH + H+ (R01061, EC 1.2.1.12). Catalysed by glyceraldehyde 3-phosphate dehydrogenase (phosphorylating): gap (LDO05_01220).
7) 3-Phospho-D-glyceroyl phosphate <=> 3-Phospho-D-glycerate. Reaction R01512.
8) 3-Phospho-D-glycerate <=> 2-Phospho-D-glycerate. 2-Phospho-D-glycerate <=> 3-Phospho-D-glycerate (R01518, EC 5.4.2.12). Catalysed by 2,3-bisphosphoglycerate-independent phosphoglycerate mutase: gpmI (LDO05_01235).
9) 2-Phospho-D-glycerate <=> Phosphoenolpyruvate. 2-Phospho-D-glycerate <=> Phosphoenolpyruvate + H2O (R00658, EC 4.2.1.11). Catalysed by enolase 1/2/3: eno (LDO05_01240).
10) Phosphoenolpyruvate => Pyruvate. ATP + Pyruvate <=> ADP + Phosphoenolpyruvate (R00200, EC 2.7.1.40). Catalysed by pyruvate kinase: pyk (LDO05_13770).

## Further reactions
  Pyruvate <=> Acetyl-CoA. 2 Reduced ferredoxin + Acetyl-CoA + CO2 + 2 H+ <=> 2 Oxidized ferredoxin + Pyruvate + CoA (R01196, EC 1.2.7.11). Catalysed by 2-oxoglutarate/2-oxoacid ferredoxin oxidoreductase subunit alpha: LDO05_11795.
  Pyruvate + Thiamin diphosphate => 2-(alpha-Hydroxyethyl)thiamine diphosphate. Pyruvate + Thiamin diphosphate <=> 2-(alpha-Hydroxyethyl)thiamine diphosphate + CO2 (R00014, EC 1.2.4.1). Catalysed by pyruvate dehydrogenase E1 component subunit alpha: pdhA (LDO05_09295).
  2-(alpha-Hydroxyethyl)thiamine diphosphate + Enzyme N6-(lipoyl)lysine <=> [Dihydrolipoyllysine-residue acetyltransferase] S-acetyldihydrolipoyllysine + Thiamin diphosphate (R03270, EC 1.2.4.1). Catalysed by pyruvate dehydrogenase E1 component subunit alpha: pdhA.
  [Dihydrolipoyllysine-residue acetyltransferase] S-acetyldihydrolipoyllysine <=> Acetyl-CoA + Enzyme N6-(dihydrolipoyl)lysine. Acetyl-CoA + Enzyme N6-(dihydrolipoyl)lysine <=> CoA + [Dihydrolipoyllysine-residue acetyltransferase] S-acetyldihydrolipoyllysine (R02569, EC 2.3.1.12). Catalysed by pyruvate dehydrogenase E2 component (dihydrolipoyllysine-residue acetyltransferase): LDO05_09305.
  Enzyme N6-(dihydrolipoyl)lysine <=> Enzyme N6-(lipoyl)lysine. Enzyme N6-(dihydrolipoyl)lysine + NAD+ <=> Enzyme N6-(lipoyl)lysine + NADH + H+ (R07618, EC 1.8.1.4). Catalysed by dihydrolipoyl dehydrogenase: lpdA (LDO05_08090), lpdA (LDO05_09310).
  beta-D-Glucose => beta-D-Glucose 6-phosphate. ATP + beta-D-Glucose <=> ADP + beta-D-Glucose 6-phosphate (R01600, EC 2.7.1.2). Catalysed by glucokinase: LDO05_01145.
  Acetate => Acetyl-CoA. ATP + Acetate + CoA <=> AMP + Diphosphate + Acetyl-CoA (R00235, EC 6.2.1.1). Catalysed by acetyl-CoA synthetase: acsA (LDO05_07415).
  Ethanol <=> Acetaldehyde. Ethanol + NAD+ <=> Acetaldehyde + NADH + H+ (R00754, EC 1.1.1.1). Catalysed by S-(hydroxymethyl)glutathione dehydrogenase / alcohol dehydrogenase: LDO05_09705; acetaldehyde dehydrogenase / alcohol dehydrogenase: adhE (LDO05_07825).
  D-Glucose => alpha-D-Glucose 6-phosphate. Protein N(pi)-phospho-L-histidine + D-Glucose <=> Protein histidine + alpha-D-Glucose 6-phosphate (R02738, EC 2.7.1.199). Catalysed by sugar PTS system EIIA component: LDO05_11540; glucose PTS system EIICBA or EIICB component: ptsG (LDO05_06025).
  Salicin => Salicin 6-phosphate. Protein N(pi)-phospho-L-histidine + Salicin <=> Protein histidine + Salicin 6-phosphate (R04394, EC 2.7.1.-). Catalysed by sugar PTS system EIIA component: LDO05_11540.
  Salicin 6-phosphate => beta-D-Glucose 6-phosphate. Salicin 6-phosphate + H2O <=> Salicyl alcohol + beta-D-Glucose 6-phosphate (R05134, EC 3.2.1.86). Catalysed by 6-phospho-beta-glucosidase: LDO05_09965.
  Arbutin => Arbutin 6-phosphate. Protein N(pi)-phospho-L-histidine + Arbutin <=> Protein histidine + Arbutin 6-phosphate (R05132, EC 2.7.1.-). Catalysed by sugar PTS system EIIA component: LDO05_11540.
  Arbutin 6-phosphate => beta-D-Glucose 6-phosphate. Arbutin 6-phosphate + H2O <=> Hydroquinone + beta-D-Glucose 6-phosphate (R05133, EC 3.2.1.86). Catalysed by 6-phospho-beta-glucosidase: LDO05_09965.

## Modules complete in this genome
  Glycolysis, core module involving three-carbon compounds (M00002)
  Glycolysis (Embden-Meyerhof pathway), glucose => pyruvate (M00001)
